# Metabolic pathways - Xanthomonas oryzae pv. oryzicola BLS256 (part 3 of 8)
KEGG pathway xor01100
Organism: Xanthomonas oryzae pv. oryzicola BLS256 (Prokaryotes > Bacteria > other Gammaproteobacteria > Xanthomonas)
Derived from the reference map by orthology, which does not show that the pathway is active here.

PreQ1 biosynthesis, GTP => 7-Aminomethyl-7-deazaguanine (module M00988, complete in this genome)
Step 3: 2,5-Diaminopyrimidine nucleoside triphosphate <=> 2,5-Diamino-6-(5'-triphosphoryl-3',4'-trihydroxy-2'-oxopentyl)-amino-4-oxopyrimidine. Reaction R05048 (folE, XOC_2164), as in step 3 of module M00126.
Step 4: 2,5-Diamino-6-(5'-triphosphoryl-3',4'-trihydroxy-2'-oxopentyl)-amino-4-oxopyrimidine <=> 7,8-Dihydroneopterin 3'-triphosphate. Reaction R04639 (folE, XOC_2164), as in step 4 of module M00126.
Step 5: 7,8-Dihydroneopterin 3'-triphosphate <=> 6-Carboxy-5,6,7,8-tetrahydropterin. 7,8-Dihydroneopterin 3'-triphosphate + H2O <=> 6-Carboxy-5,6,7,8-tetrahydropterin + Acetaldehyde + Triphosphate (R09959, EC 4.1.2.50). Catalysed by 6-pyruvoyltetrahydropterin/6-carboxytetrahydropterin synthase: XOC_3882.
Step 6: 6-Carboxy-5,6,7,8-tetrahydropterin <=> 7-Carboxy-7-carbaguanine. 6-Carboxy-5,6,7,8-tetrahydropterin <=> 7-Carboxy-7-carbaguanine + Ammonia (R10002, EC 4.3.99.3). Catalysed by 7-carboxy-7-deazaguanine synthase: XOC_3348.
Step 7: 7-Carboxy-7-carbaguanine <=> 7-Cyano-7-carbaguanine. 2 ATP + Ammonia + 7-Carboxy-7-carbaguanine <=> 2 AMP + 2 Diphosphate + 7-Cyano-7-carbaguanine (R09978, EC 6.3.4.20). Catalysed by 7-cyano-7-deazaguanine synthase: XOC_3346.
Step 8: 7-Cyano-7-carbaguanine <=> 7-Aminomethyl-7-carbaguanine. 7-Aminomethyl-7-carbaguanine + 2 NADP+ <=> 7-Cyano-7-carbaguanine + 2 NADPH + 2 H+ (R07605, EC 1.7.1.13). Catalysed by 7-cyano-7-deazaguanine reductase: XOC_0589.

Methylcitrate cycle (module M00982, complete in this genome)
Step 1: Oxaloacetate + Propanoyl-CoA <=> 2-Methylcitrate. 2-Methylcitrate + CoA <=> Propanoyl-CoA + Oxaloacetate + H2O (R00931, EC 2.3.3.5). Catalysed by 2-methylcitrate synthase: XOC_1187.
Step 2: 2-Methylcitrate <=> 2-Methyl-trans-aconitate. 2-Methylcitrate <=> 2-Methyl-trans-aconitate + H2O (R11263, EC 4.2.1.117). Catalysed by 2-methylcitrate dehydratase (2-methyl-trans-aconitate forming): acnD (XOC_1188).
Step 3: 2-Methyl-trans-aconitate <=> (Z)-But-2-ene-1,2,3-tricarboxylate (R11264, EC 5.3.3.-). Catalysed by 2-methylaconitate isomerase: prpF (XOC_1193).
Step 4: (Z)-But-2-ene-1,2,3-tricarboxylate <=> (2S,3R)-3-Hydroxybutane-1,2,3-tricarboxylate. (2S,3R)-3-Hydroxybutane-1,2,3-tricarboxylate <=> (Z)-But-2-ene-1,2,3-tricarboxylate + H2O (R04425, EC 4.2.1.99). Catalysed by aconitate hydratase 2 / 2-methylisocitrate dehydratase: acnB; aconitate hydratase A / 2-methylisocitrate dehydratase: rpfA.
Step 5: (2S,3R)-3-Hydroxybutane-1,2,3-tricarboxylate <=> Succinate. (2S,3R)-3-Hydroxybutane-1,2,3-tricarboxylate <=> Pyruvate + Succinate (R00409, EC 4.1.3.30). Catalysed by methylisocitrate lyase: prpB (XOC_1186).
Step 6: Succinate <=> Fumarate. Reaction R02164 (sdhA, XOC_2600, sdhC, sdhD), as in step 8 of module M00009.
Step 7: Fumarate <=> (S)-Malate. Reaction R01082 (XOC_3019, XOC_1763), as in step 9 of module M00009.
Step 8: (S)-Malate <=> Oxaloacetate. Reaction R00342 (mdh), as in step 10 of module M00009.

Shikimate pathway, phosphoenolpyruvate + erythrose-4P => chorismate (module M00022, complete in this genome)
Step 1: Phosphoenolpyruvate + D-Erythrose 4-phosphate <=> 2-Dehydro-3-deoxy-D-arabino-heptonate 7-phosphate. Phosphoenolpyruvate + D-Erythrose 4-phosphate + H2O <=> 2-Dehydro-3-deoxy-D-arabino-heptonate 7-phosphate + Orthophosphate (R01826, EC 2.5.1.54). Catalysed by 3-deoxy-7-phosphoheptulonate synthase: XOC_0620, XOC_1062.
Step 2: 2-Dehydro-3-deoxy-D-arabino-heptonate 7-phosphate <=> 3-Dehydroquinate. 2-Dehydro-3-deoxy-D-arabino-heptonate 7-phosphate <=> 3-Dehydroquinate + Orthophosphate (R03083, EC 4.2.3.4). Catalysed by 3-dehydroquinate synthase: aroB (XOC_1389).
Step 3: 3-Dehydroquinate <=> 3-Dehydroshikimate. 3-Dehydroquinate <=> 3-Dehydroshikimate + H2O (R03084, EC 4.2.1.10). Catalysed by 3-dehydroquinate dehydratase II: XOC_4156.
Step 4: 3-Dehydroshikimate <=> Shikimate. Shikimate + NADP+ <=> 3-Dehydroshikimate + NADPH + H+ (R02413, EC 1.1.1.25). Catalysed by shikimate dehydrogenase: aroE (XOC_4333).
Step 5: Shikimate <=> Shikimate 3-phosphate. ATP + Shikimate <=> ADP + Shikimate 3-phosphate (R02412, EC 2.7.1.71). Catalysed by shikimate kinase: aroK (XOC_1390).
Step 6: Shikimate 3-phosphate <=> 5-O-(1-Carboxyvinyl)-3-phosphoshikimate. Phosphoenolpyruvate + Shikimate 3-phosphate <=> Orthophosphate + 5-O-(1-Carboxyvinyl)-3-phosphoshikimate (R03460, EC 2.5.1.19). Catalysed by 3-phosphoshikimate 1-carboxyvinyltransferase: aroA (XOC_2876).
Step 7: 5-O-(1-Carboxyvinyl)-3-phosphoshikimate <=> Chorismate. 5-O-(1-Carboxyvinyl)-3-phosphoshikimate <=> Chorismate + Orthophosphate (R01714, EC 4.2.3.5). Catalysed by chorismate synthase: aroC (XOC_2961).

UDP-MurNAc biosynthesis, Fru-6P => UDP-MurNAc (module M00995, complete in this genome)
Step 1: D-Fructose 6-phosphate <=> D-Glucosamine 6-phosphate. L-Glutamine + D-Fructose 6-phosphate <=> L-Glutamate + D-Glucosamine 6-phosphate (R00768, EC 2.6.1.16). Catalysed by glutamine---fructose-6-phosphate transaminase (isomerizing): XOC_0762, glmS (XOC_3901).
Step 2: D-Glucosamine 6-phosphate <=> alpha-D-Glucosamine 1-phosphate. alpha-D-Glucosamine 1-phosphate <=> D-Glucosamine 6-phosphate (R02060, EC 5.4.2.10). Catalysed by phosphoglucosamine mutase: glmM (XOC_2948).
Step 3: alpha-D-Glucosamine 1-phosphate <=> N-Acetyl-alpha-D-glucosamine 1-phosphate. Acetyl-CoA + alpha-D-Glucosamine 1-phosphate <=> CoA + N-Acetyl-alpha-D-glucosamine 1-phosphate (R05332, EC 2.3.1.157). Catalysed by bifunctional UDP-N-acetylglucosamine pyrophosphorylase / glucosamine-1-phosphate N-acetyltransferase: glmU (XOC_3910).
Step 4: N-Acetyl-alpha-D-glucosamine 1-phosphate <=> UDP-N-acetyl-alpha-D-glucosamine. UTP + N-Acetyl-alpha-D-glucosamine 1-phosphate <=> Diphosphate + UDP-N-acetyl-alpha-D-glucosamine (R00416, EC 2.7.7.23). Catalysed by bifunctional UDP-N-acetylglucosamine pyrophosphorylase / glucosamine-1-phosphate N-acetyltransferase: glmU.
Step 5: UDP-N-acetyl-alpha-D-glucosamine <=> UDP-N-acetyl-3-(1-carboxyvinyl)-D-glucosamine. Phosphoenolpyruvate + UDP-N-acetyl-alpha-D-glucosamine <=> UDP-N-acetyl-3-(1-carboxyvinyl)-D-glucosamine + Orthophosphate (R00660, EC 2.5.1.7). Catalysed by UDP-N-acetylglucosamine 1-carboxyvinyltransferase: murA (XOC_1447).
Step 6: UDP-N-acetyl-3-(1-carboxyvinyl)-D-glucosamine <=> UDP-N-acetylmuramate. UDP-N-acetylmuramate + NAD+ <=> UDP-N-acetyl-3-(1-carboxyvinyl)-D-glucosamine + NADH + H+ (R03191, EC 1.3.1.98). Catalysed by UDP-N-acetylmuramate dehydrogenase: murB (XOC_2189). Alternatively: UDP-N-acetylmuramate + NADP+ <=> UDP-N-acetyl-3-(1-carboxyvinyl)-D-glucosamine + NADPH + H+ (R03192, EC 1.3.1.98). Catalysed by UDP-N-acetylmuramate dehydrogenase: murB.

Tryptophan biosynthesis, chorismate => tryptophan (module M00023, complete in this genome)
Step 1: Chorismate <=> Anthranilate. Chorismate + Ammonia <=> Anthranilate + Pyruvate + H2O (R00985, EC 4.1.3.27). Catalysed by anthranilate synthase component I: trpE (XOC_4211); anthranilate synthase component II: XOC_4208. Alternatively: Chorismate + L-Glutamine <=> Anthranilate + Pyruvate + L-Glutamate (R00986, EC 4.1.3.27). Catalysed by anthranilate synthase component I: trpE; anthranilate synthase component II: XOC_4208.
Step 2: Anthranilate <=> N-(5-Phospho-D-ribosyl)anthranilate. N-(5-Phospho-D-ribosyl)anthranilate + Diphosphate <=> Anthranilate + 5-Phospho-alpha-D-ribose 1-diphosphate (R01073, EC 2.4.2.18). Catalysed by anthranilate phosphoribosyltransferase: trpD (XOC_4205).
Step 3: N-(5-Phospho-D-ribosyl)anthranilate <=> 1-(2-Carboxyphenylamino)-1-deoxy-D-ribulose 5-phosphate (R03509, EC 5.3.1.24). Catalysed by phosphoribosylanthranilate isomerase: trpF (XOC_2954).
Step 4: 1-(2-Carboxyphenylamino)-1-deoxy-D-ribulose 5-phosphate <=> Indoleglycerol phosphate. 1-(2-Carboxyphenylamino)-1-deoxy-D-ribulose 5-phosphate <=> Indoleglycerol phosphate + CO2 + H2O (R03508, EC 4.1.1.48). Catalysed by indole-3-glycerol phosphate synthase: trpC (XOC_4204).
Step 5: Indoleglycerol phosphate <=> L-Tryptophan. L-Serine + Indoleglycerol phosphate <=> L-Tryptophan + D-Glyceraldehyde 3-phosphate + H2O (R02722, EC 4.2.1.20). Catalysed by tryptophan synthase alpha chain: trpA (XOC_2950); tryptophan synthase beta chain: trpB (XOC_2952).

Threonine biosynthesis, aspartate => homoserine => threonine (module M00018, complete in this genome)
Step 1: L-Aspartate <=> 4-Phospho-L-aspartate. Reaction R00480 (XOC_2197, XOC_1504), as in step 1 of module M00016.
Step 2: 4-Phospho-L-aspartate <=> L-Aspartate 4-semialdehyde. Reaction R02291 (asd), as in step 2 of module M00016.
Step 3: L-Aspartate 4-semialdehyde <=> L-Homoserine. L-Homoserine + NAD+ <=> L-Aspartate 4-semialdehyde + NADH + H+ (R01773, EC 1.1.1.3). Catalysed by homoserine dehydrogenase: XOC_3216; bifunctional aspartokinase / homoserine dehydrogenase 1: XOC_2197. Alternatively: L-Homoserine + NADP+ <=> L-Aspartate 4-semialdehyde + NADPH + H+ (R01775, EC 1.1.1.3). Catalysed by homoserine dehydrogenase: XOC_3216; bifunctional aspartokinase / homoserine dehydrogenase 1: XOC_2197.
Step 4: L-Homoserine <=> O-Phospho-L-homoserine. ATP + L-Homoserine <=> ADP + O-Phospho-L-homoserine (R01771, EC 2.7.1.39). Catalysed by homoserine kinase: thrB (XOC_2198).
Step 5: O-Phospho-L-homoserine <=> L-Threonine. O-Phospho-L-homoserine + H2O <=> L-Threonine + Orthophosphate (R01466, EC 4.2.3.1). Catalysed by threonine synthase: thrC (XOC_2208).

Pyrimidine deoxyribonucleotide biosynthesis, UDP => dTTP (module M00938, complete in this genome)
Step 1: UDP <=> dUDP. Reaction R02018 (XOC_0454, XOC_0455), as in step 7 of module M00053.
Step 2: dUDP <=> dUTP. Reaction R02331 (ndk), as in step 8 of module M00053.
Step 3: dUTP <=> dUMP. dUTP + H2O <=> dUMP + Diphosphate (R02100, EC 3.6.1.23). Catalysed by dUTP diphosphatase: dut (XOC_4231).
Step 4: dUMP <=> dTMP. dUMP + 5,10-Methylenetetrahydrofolate <=> Dihydrofolate + dTMP (R02101, EC 2.1.1.45). Catalysed by thymidylate synthase: thyA (XOC_0909).
Step 5: dTMP <=> dTDP. ATP + dTMP <=> ADP + dTDP (R02094, EC 2.7.4.9). Catalysed by dTMP kinase: tmk (XOC_4308).
Step 6: dTDP <=> dTTP. ATP + dTDP <=> ADP + dTTP (R02093, EC 2.7.4.6). Catalysed by nucleoside-diphosphate kinase: ndk.

Adenine ribonucleotide degradation, AMP => Urate (module M00958, complete in this genome)
Step 1: AMP <=> IMP. Reaction R00181. No gene is listed for this step.
Step 2: IMP <=> Inosine. IMP + H2O <=> Inosine + Orthophosphate (R01126, EC 3.1.3.5). Catalysed by 5'-nucleotidase: XOC_0425, XOC_1825; 5'/3'-nucleotidase: surE (XOC_2788).
Step 3: From the substrate of step 1: AMP <=> Adenosine. AMP + H2O <=> Adenosine + Orthophosphate (R00183, EC 3.1.3.5). Catalysed by 5'-nucleotidase: XOC_0425, XOC_1825; 5'/3'-nucleotidase: surE.
Step 4: Adenosine <=> Inosine. Adenosine + H2O <=> Inosine + Ammonia (R01560, EC 3.5.4.4). Catalysed by purine-nucleoside/S-methyl-5'-thioadenosine phosphorylase / adenosine deaminase: XOC_3497.
Step 5: Inosine <=> Hypoxanthine. Inosine + Orthophosphate <=> Hypoxanthine + alpha-D-Ribose 1-phosphate (R01863, EC 2.4.2.1). Catalysed by purine-nucleoside/S-methyl-5'-thioadenosine phosphorylase / adenosine deaminase: XOC_3497.
Step 6: Hypoxanthine <=> Xanthine. Hypoxanthine + NAD+ + H2O <=> Xanthine + NADH + H+ (R01768, EC 1.17.1.4). Catalysed by xanthine dehydrogenase YagR molybdenum-binding subunit: XOC_1520; xanthine dehydrogenase YagS FAD-binding subunit: XOC_1519; xanthine dehydrogenase YagT iron-sulfur-binding subunit: XOC_1518.
Step 7: Xanthine <=> Urate. Xanthine + NAD+ + H2O <=> Urate + NADH + H+ (R02103, EC 1.17.1.4). Catalysed by xanthine dehydrogenase YagR molybdenum-binding subunit: XOC_1520; xanthine dehydrogenase YagS FAD-binding subunit: XOC_1519; xanthine dehydrogenase YagT iron-sulfur-binding subunit: XOC_1518.

Guanine ribonucleotide biosynthesis, IMP => GDP,GTP (module M00050, complete in this genome)
Step 1: IMP <=> Xanthosine 5'-phosphate. IMP + NAD+ + H2O <=> Xanthosine 5'-phosphate + NADH + H+ (R01130, EC 1.1.1.205). Catalysed by IMP dehydrogenase: guaB (XOC_2680).
Step 2: Xanthosine 5'-phosphate <=> GMP. ATP + Xanthosine 5'-phosphate + Ammonia <=> AMP + Diphosphate + GMP (R01230, EC 6.3.5.2). Catalysed by GMP synthase (glutamine-hydrolysing): guaA (XOC_2679), guaA (XOC_4487). Alternatively: ATP + Xanthosine 5'-phosphate + L-Glutamine + H2O <=> AMP + Diphosphate + GMP + L-Glutamate (R01231, EC 6.3.5.2). Catalysed by GMP synthase (glutamine-hydrolysing): guaA.
Step 3: GMP <=> GDP. ATP + GMP <=> ADP + GDP (R00332, EC 2.7.4.8). Catalysed by guanylate kinase: gmk (XOC_3652).
Step 4: GDP <=> GTP. ATP + GDP <=> ADP + GTP (R00330, EC 2.7.4.6). Catalysed by nucleoside-diphosphate kinase: ndk.

Pyrimidine ribonucleotide biosynthesis, UMP => UDP/UTP,CDP/CTP (module M00052, complete in this genome)
Step 1: UMP <=> UDP. ATP + UMP <=> ADP + UDP (R00158, EC 2.7.4.22). Catalysed by uridylate kinase: pyrH (XOC_3072).
Step 2: UDP <=> UTP. ATP + UDP <=> ADP + UTP (R00156, EC 2.7.4.6). Catalysed by nucleoside-diphosphate kinase: ndk.
Step 3: UTP <=> CTP. ATP + UTP + Ammonia <=> ADP + Orthophosphate + CTP (R00571, EC 6.3.4.2). Catalysed by CTP synthase: pyrG (XOC_2797). Alternatively: ATP + UTP + L-Glutamine + H2O <=> ADP + Orthophosphate + CTP + L-Glutamate (R00573, EC 6.3.4.2). Catalysed by CTP synthase: pyrG.
Step 4: CTP <=> CDP. ATP + CDP <=> ADP + CTP (R00570, EC 2.7.4.6). Catalysed by nucleoside-diphosphate kinase: ndk.

Glucuronate degradation, glucuronate => pyruvate + glyceraldehyde-3P (module M00061, complete in this genome)
Step 1: D-Glucuronate <=> D-Fructuronate (R01482, EC 5.3.1.12). Catalysed by glucuronate isomerase: uxaC (XOC_4583).
Step 2: D-Fructuronate <=> D-Mannonate. D-Mannonate + NAD+ <=> D-Fructuronate + NADH + H+ (R02454, EC 1.1.1.57). Catalysed by fructuronate reductase: uxuB (XOC_4465).
Step 3: D-Mannonate <=> 2-Dehydro-3-deoxy-D-gluconate. D-Mannonate <=> 2-Dehydro-3-deoxy-D-gluconate + H2O (R05606, EC 4.2.1.8). Catalysed by mannonate dehydratase: XOC_4468.
Step 4: 2-Dehydro-3-deoxy-D-gluconate <=> 2-Dehydro-3-deoxy-6-phospho-D-gluconate. ATP + 2-Dehydro-3-deoxy-D-gluconate <=> ADP + 2-Dehydro-3-deoxy-6-phospho-D-gluconate (R01541, EC 2.7.1.45). Catalysed by 2-dehydro-3-deoxygluconokinase: XOC_0170.
Step 5: 2-Dehydro-3-deoxy-6-phospho-D-gluconate <=> Pyruvate + D-Glyceraldehyde 3-phosphate. 2-Dehydro-3-deoxy-6-phospho-D-gluconate <=> D-Glyceraldehyde 3-phosphate + Pyruvate (R05605, EC 4.1.2.14). Catalysed by 2-dehydro-3-deoxyphosphogluconate aldolase / (4S)-4-hydroxy-2-oxoglutarate aldolase: XOC_2611.

Tyrosine degradation, tyrosine => homogentisate (module M00044, complete in this genome)
Step 1: L-Tyrosine <=> 3-(4-Hydroxyphenyl)pyruvate. L-Tyrosine + 2-Oxoglutarate <=> 3-(4-Hydroxyphenyl)pyruvate + L-Glutamate (R00734, EC 2.6.1.57, 2.6.1.9). Catalysed by histidinol-phosphate aminotransferase: hisC, XOC_3682; aromatic-amino-acid transaminase: aspC.
Step 2: 3-(4-Hydroxyphenyl)pyruvate <=> Homogentisate. 3-(4-Hydroxyphenyl)pyruvate + Oxygen <=> Homogentisate + CO2 (R02521, EC 1.13.11.27). Catalysed by 4-hydroxyphenylpyruvate dioxygenase: hppD (XOC_0499).
Step 3: Homogentisate <=> 4-Maleylacetoacetate. Homogentisate + Oxygen <=> 4-Maleylacetoacetate (R02519, EC 1.13.11.5). Catalysed by homogentisate 1,2-dioxygenase: hmgA (XOC_0504).
Step 4: 4-Maleylacetoacetate <=> 4-Fumarylacetoacetate (R03181, EC 5.2.1.2). Catalysed by maleylacetoacetate isomerase: maiA (XOC_3877).
Step 5: 4-Fumarylacetoacetate <=> Acetoacetate + Fumarate. Acetoacetate + Fumarate <=> 4-Fumarylacetoacetate + H2O (R01364, EC 3.7.1.2). Catalysed by fumarylacetoacetate (FAA) hydrolase: XOC_3878.

Histidine degradation, histidine => N-formiminoglutamate => glutamate (module M00045, complete in this genome)
Step 1: L-Histidine <=> Urocanate. L-Histidine <=> Urocanate + Ammonia (R01168, EC 4.3.1.3). Catalysed by histidine ammonia-lyase: hutH (XOC_2887).
Step 2: Urocanate <=> 4-Imidazolone-5-propanoate. 4-Imidazolone-5-propanoate <=> Urocanate + H2O (R02914, EC 4.2.1.49). Catalysed by urocanate hydratase: hutU (XOC_2889).
Step 3: 4-Imidazolone-5-propanoate <=> N-Formimino-L-glutamate. 4-Imidazolone-5-propanoate + H2O <=> N-Formimino-L-glutamate (R02288, EC 3.5.2.7). Catalysed by imidazolonepropionase: hutI (XOC_2886).
Step 4: N-Formimino-L-glutamate <=> N-Formyl-L-glutamate. N-Formimino-L-glutamate + H2O <=> N-Formyl-L-glutamate + Ammonia (R02286, EC 3.5.3.13). Catalysed by formimidoylglutamate deiminase: hutF (XOC_2885).
Step 5: N-Formyl-L-glutamate <=> L-Glutamate. N-Formyl-L-glutamate + H2O <=> Formate + L-Glutamate (R00525, EC 3.5.1.68). Catalysed by N-formylglutamate deformylase: hutG (XOC_2888).

Pantothenate biosynthesis, valine/L-aspartate => pantothenate (module M00119, complete in this genome)
Step 1: L-Valine <=> 3-Methyl-2-oxobutanoic acid. Reaction R01214 (ilvE), as in step 5 of module M00019.
Step 2: 3-Methyl-2-oxobutanoic acid <=> 2-Dehydropantoate. 5,10-Methylenetetrahydrofolate + 3-Methyl-2-oxobutanoic acid + H2O <=> Tetrahydrofolate + 2-Dehydropantoate (R01226, EC 2.1.2.11). Catalysed by 3-methyl-2-oxobutanoate hydroxymethyltransferase: panB (XOC_2169).
Step 3: 2-Dehydropantoate <=> (R)-Pantoate. (R)-Pantoate + NADP+ <=> 2-Dehydropantoate + NADPH + H+ (R02472, EC 1.1.1.169). Catalysed by 2-dehydropantoate 2-reductase: panE (XOC_4094).
Step 4: New starting compound: L-Aspartate <=> beta-Alanine. L-Aspartate <=> beta-Alanine + CO2 (R00489, EC 4.1.1.11). Catalysed by aspartate 1-decarboxylase: panD (XOC_2171).
Step 5: (R)-Pantoate + beta-Alanine <=> Pantothenate. ATP + (R)-Pantoate + beta-Alanine <=> AMP + Diphosphate + Pantothenate (R02473, EC 6.3.2.1). Catalysed by pantoate--beta-alanine ligase: panC (XOC_2170).

Coenzyme A biosynthesis, pantothenate => CoA (module M00120, complete in this genome)
Step 1: Pantothenate <=> D-4'-Phosphopantothenate. ATP + Pantothenate <=> ADP + D-4'-Phosphopantothenate (R03018, EC 2.7.1.33). Catalysed by type III pantothenate kinase: XOC_4312.
Step 2: D-4'-Phosphopantothenate <=> (R)-4'-Phosphopantothenoyl-L-cysteine. CTP + D-4'-Phosphopantothenate + L-Cysteine <=> CMP + Diphosphate + (R)-4'-Phosphopantothenoyl-L-cysteine (R04231, EC 6.3.2.5). Catalysed by phosphopantothenoylcysteine decarboxylase / phosphopantothenate---cysteine ligase: coaBC (XOC_4232).
Step 3: (R)-4'-Phosphopantothenoyl-L-cysteine <=> Pantetheine 4'-phosphate. (R)-4'-Phosphopantothenoyl-L-cysteine <=> Pantetheine 4'-phosphate + CO2 (R03269, EC 4.1.1.36). Catalysed by phosphopantothenoylcysteine decarboxylase / phosphopantothenate---cysteine ligase: coaBC.
Step 4: Pantetheine 4'-phosphate <=> Dephospho-CoA. ATP + Pantetheine 4'-phosphate <=> Diphosphate + Dephospho-CoA (R03035, EC 2.7.7.3). Catalysed by pantetheine-phosphate adenylyltransferase: coaD (XOC_1941).
Step 5: Dephospho-CoA <=> CoA. ATP + Dephospho-CoA <=> ADP + CoA (R00130, EC 2.7.1.24). Catalysed by dephospho-CoA kinase: coaE (XOC_3515).

Biotin biosynthesis, pimeloyl-ACP/CoA => biotin (module M00123, complete in this genome)
Step 1: Pimeloyl-[acyl-carrier protein] <=> 8-Amino-7-oxononanoate. Pimeloyl-[acyl-carrier protein] + L-Alanine <=> 8-Amino-7-oxononanoate + Acyl-carrier protein + CO2 (R10124, EC 2.3.1.47). Catalysed by 8-amino-7-oxononanoate synthase: bioF (XOC_4512).
Step 2: New starting compound: Pimeloyl-CoA <=> 8-Amino-7-oxononanoate. Pimeloyl-CoA + L-Alanine <=> 8-Amino-7-oxononanoate + CoA + CO2 (R03210, EC 2.3.1.47). Catalysed by 8-amino-7-oxononanoate synthase: bioF.
Step 3: 8-Amino-7-oxononanoate <=> 7,8-Diaminononanoate. S-Adenosyl-L-methionine + 8-Amino-7-oxononanoate <=> S-Adenosyl-4-methylthio-2-oxobutanoate + 7,8-Diaminononanoate (R03231, EC 2.6.1.62). Catalysed by adenosylmethionine---8-amino-7-oxononanoate aminotransferase: bioA (XOC_3253).
Step 4: 7,8-Diaminononanoate <=> Dethiobiotin. ATP + 7,8-Diaminononanoate + CO2 <=> ADP + Orthophosphate + Dethiobiotin (R03182, EC 6.3.3.3). Catalysed by dethiobiotin synthetase: XOC_3884.
Step 5: Dethiobiotin <=> Biotin. Dethiobiotin + Sulfur donor + 2 S-Adenosyl-L-methionine + 2 e- + 2 H+ <=> Biotin + 2 L-Methionine + 2 5'-Deoxyadenosine (R01078, EC 2.8.1.6). Catalysed by biotin synthase: bioB (XOC_4511).

Galactonate degradation, De Ley-Doudoroff pathway, galactonate => glycerate-3P (module M00552, complete in this genome)
Step 1: D-Galactonate <=> 2-Dehydro-3-deoxy-D-galactonate. D-Galactonate <=> 2-Dehydro-3-deoxy-D-galactonate + H2O (R03033, EC 4.2.1.6). Catalysed by galactonate dehydratase: XOC_2152.
Step 2: 2-Dehydro-3-deoxy-D-galactonate <=> 2-Dehydro-3-deoxy-6-phospho-D-galactonate. ATP + 2-Dehydro-3-deoxy-D-galactonate <=> ADP + 2-Dehydro-3-deoxy-6-phospho-D-galactonate (R03387, EC 2.7.1.58). Catalysed by 2-dehydro-3-deoxygalactonokinase: XOC_2150.
Step 3: 2-Dehydro-3-deoxy-6-phospho-D-galactonate <=> D-Glyceraldehyde 3-phosphate. 2-Dehydro-3-deoxy-6-phospho-D-galactonate <=> Pyruvate + D-Glyceraldehyde 3-phosphate (R01064, EC 4.1.2.21). Catalysed by 2-dehydro-3-deoxyphosphogalactonate aldolase: XOC_2153.
Step 4: D-Glyceraldehyde 3-phosphate <=> 3-Phospho-D-glyceroyl phosphate. Reaction R01061 (gap), as in step 6 of module M00001.
Step 5: 3-Phospho-D-glyceroyl phosphate <=> 3-Phospho-D-glycerate. Reaction R01512 (pgk), as in step 7 of module M00001.

Molybdenum cofactor biosynthesis, GTP => molybdenum cofactor (module M00880, complete in this genome)
Step 1: GTP <=> (8S)-3',8-Cyclo-7,8-dihydroguanosine 5'-triphosphate. GTP + S-Adenosyl-L-methionine + Reduced acceptor <=> (8S)-3',8-Cyclo-7,8-dihydroguanosine 5'-triphosphate + 5'-Deoxyadenosine + L-Methionine + Acceptor (R09394, EC 4.1.99.22). Catalysed by GTP 3',8-cyclase: moaA (XOC_1152).
Step 2: (8S)-3',8-Cyclo-7,8-dihydroguanosine 5'-triphosphate <=> Precursor Z. (8S)-3',8-Cyclo-7,8-dihydroguanosine 5'-triphosphate + H2O <=> Precursor Z + Diphosphate (R11372, EC 4.6.1.17). Catalysed by cyclic pyranopterin monophosphate synthase: moaC (XOC_1154).
Step 3: Precursor Z <=> Molybdopterin. Precursor Z + 2 Thiocarboxy-[sulfur-carrier protein] <=> Molybdopterin + 2 Sulfur-carrier protein (R09395, EC 2.8.1.12). Catalysed by molybdopterin synthase catalytic subunit: moaE (XOC_1156).
Step 4: Molybdopterin <=> Adenylated molybdopterin. ATP + Molybdopterin <=> Diphosphate + Adenylated molybdopterin (R09726, EC 2.7.7.75). Catalysed by molybdopterin adenylyltransferase: moaB (XOC_0995).
Step 5: Adenylated molybdopterin <=> Molybdoenzyme molybdenum cofactor. Adenylated molybdopterin + Molybdate <=> Molybdoenzyme molybdenum cofactor + AMP + H2O (R09735, EC 2.10.1.1). Catalysed by molybdopterin molybdotransferase: XOC_2434, XOC_2448.

Adenine ribonucleotide biosynthesis, IMP => ADP,ATP (module M00049, complete in this genome)
Step 1: IMP <=> N6-(1,2-Dicarboxyethyl)-AMP. GTP + IMP + L-Aspartate <=> GDP + Orthophosphate + N6-(1,2-Dicarboxyethyl)-AMP (R01135, EC 6.3.4.4). Catalysed by adenylosuccinate synthase: purA (XOC_1213).
Step 2: N6-(1,2-Dicarboxyethyl)-AMP <=> AMP. N6-(1,2-Dicarboxyethyl)-AMP <=> Fumarate + AMP (R01083, EC 4.3.2.2). Catalysed by adenylosuccinate lyase: purB.
Step 3: AMP <=> ADP. ATP + AMP <=> 2 ADP (R00127, EC 2.7.4.3). Catalysed by adenylate kinase: adk (XOC_3699).
Step 4: ADP <=> ATP. ATP + NDP <=> ADP + Nucleoside triphosphate (R00331, EC 2.7.4.6). Catalysed by nucleoside-diphosphate kinase: ndk.

CMP-KDO biosynthesis, ribulose-5P => CMP-KDO (module M00063, complete in this genome)
Step 1: D-Ribulose 5-phosphate <=> D-Arabinose 5-phosphate. D-Arabinose 5-phosphate <=> D-Ribulose 5-phosphate (R01530, EC 5.3.1.13). Catalysed by arabinose-5-phosphate isomerase: XOC_1444.
Step 2: D-Arabinose 5-phosphate <=> 3-Deoxy-D-manno-octulosonate 8-phosphate. 3-Deoxy-D-manno-octulosonate 8-phosphate + Orthophosphate <=> Phosphoenolpyruvate + D-Arabinose 5-phosphate + H2O (R03254, EC 2.5.1.55). Catalysed by 2-dehydro-3-deoxyphosphooctonate aldolase (KDO 8-P synthase): kdsA (XOC_2796).
Step 3: 3-Deoxy-D-manno-octulosonate 8-phosphate <=> 3-Deoxy-D-manno-octulosonate. 3-Deoxy-D-manno-octulosonate 8-phosphate + H2O <=> 3-Deoxy-D-manno-octulosonate + Orthophosphate (R03350, EC 3.1.3.45). Catalysed by 3-deoxy-D-manno-octulosonate 8-phosphate phosphatase (KDO 8-P phosphatase): XOC_1443.
Step 4: 3-Deoxy-D-manno-octulosonate <=> CMP-3-deoxy-D-manno-octulosonate. CTP + 3-Deoxy-D-manno-octulosonate <=> Diphosphate + CMP-3-deoxy-D-manno-octulosonate (R03351, EC 2.7.7.38). Catalysed by 3-deoxy-manno-octulosonate cytidylyltransferase (CMP-KDO synthetase): kdsB (XOC_2587).

Assimilatory sulfate reduction, sulfate => H2S (module M00176, complete in this genome)
Step 1: Sulfate <=> Adenylyl sulfate. ATP + Sulfate <=> Diphosphate + Adenylyl sulfate (R00529, EC 2.7.7.4). Catalysed by bifunctional enzyme CysN/CysC: raxQ (XOC_3568); sulfate adenylyltransferase subunit 2: raxP (XOC_3569).
Step 2: Adenylyl sulfate <=> 3'-Phosphoadenylyl sulfate. ATP + Adenylyl sulfate <=> ADP + 3'-Phosphoadenylyl sulfate (R00509, EC 2.7.1.25). Catalysed by bifunctional enzyme CysN/CysC: raxQ.
Step 3: 3'-Phosphoadenylyl sulfate <=> Sulfite. Thioredoxin + 3'-Phosphoadenylyl sulfate <=> Thioredoxin disulfide + Sulfite + Adenosine 3',5'-bisphosphate (R02021, EC 1.8.4.8). Catalysed by phosphoadenosine phosphosulfate reductase: cysH (XOC_3572).
Step 4: Sulfite <=> Hydrogen sulfide. Hydrogen sulfide + 3 NADP+ + 3 H2O <=> Sulfite + 3 NADPH + 3 H+ (R00858, EC 1.8.1.2). Catalysed by sulfite reductase (NADPH) flavoprotein alpha-component: XOC_3570, XOC_4335; sulfite reductase (NADPH) hemoprotein beta-component: cysI (XOC_3571).

Glycine cleavage system (module M00621, complete in this genome)
Step 1: Glycine + Lipoylprotein <=> [Protein]-S8-aminomethyldihydrolipoyllysine + CO2 (R03425, EC 1.4.4.2). Catalysed by glycine cleavage system P protein (glycine dehydrogenase): gcvP (XOC_1274).
Step 2: [Protein]-S8-aminomethyldihydrolipoyllysine + Tetrahydrofolate <=> Dihydrolipoylprotein + 5,10-Methylenetetrahydrofolate + Ammonia (R04125, EC 2.1.2.10). Catalysed by glycine cleavage system T protein (aminomethyltransferase): gcvT (XOC_3246).
Step 3: Dihydrolipoylprotein <=> Lipoylprotein. Dihydrolipoylprotein + NAD+ <=> Lipoylprotein + NADH + H+ (R03815, EC 1.8.1.4). Catalysed by dihydrolipoyl dehydrogenase: lpdA.
Step 4: From the substrate of step 2: Glycine + Tetrahydrofolate <=> Ammonia + 5,10-Methylenetetrahydrofolate. Glycine + Tetrahydrofolate + NAD+ <=> 5,10-Methylenetetrahydrofolate + Ammonia + CO2 + NADH + H+ (R01221, EC 1.4.1.27). Catalysed by glycine cleavage system P protein (glycine dehydrogenase): gcvP; dihydrolipoyl dehydrogenase: lpdA; glycine cleavage system T protein (aminomethyltransferase): gcvT; glycine cleavage system H protein: gcvH (XOC_3245).

Leucine biosynthesis, 2-oxoisovalerate => 2-oxoisocaproate (module M00432, complete in this genome)
Step 1: 3-Methyl-2-oxobutanoic acid + Acetyl-CoA <=> alpha-Isopropylmalate. alpha-Isopropylmalate + CoA <=> Acetyl-CoA + 3-Methyl-2-oxobutanoic acid + H2O (R01213, EC 2.3.3.13). Catalysed by 2-isopropylmalate synthase: leuA (XOC_3717).
Step 2: alpha-Isopropylmalate => (2R,3S)-3-Isopropylmalate. alpha-Isopropylmalate <=> 2-Isopropylmaleate + H2O (R03968, EC 4.2.1.33). Catalysed by 3-isopropylmalate/(R)-2-methylmalate dehydratase large subunit: leuC (XOC_3721); 3-isopropylmalate/(R)-2-methylmalate dehydratase small subunit: leuD (XOC_3720). Then: (2R,3S)-3-Isopropylmalate <=> 2-Isopropylmaleate + H2O (R04001, EC 4.2.1.33). Catalysed by 3-isopropylmalate/(R)-2-methylmalate dehydratase large subunit: leuC; 3-isopropylmalate/(R)-2-methylmalate dehydratase small subunit: leuD.
Step 3: (2R,3S)-3-Isopropylmalate <=> 4-Methyl-2-oxopentanoate. (2R,3S)-3-Isopropylmalate + NAD+ <=> (2S)-2-Isopropyl-3-oxosuccinate + NADH + H+ (R04426, EC 1.1.1.85). Catalysed by 3-isopropylmalate dehydrogenase: leuB (XOC_3718). Then: 4-Methyl-2-oxopentanoate + CO2 <=> (2S)-2-Isopropyl-3-oxosuccinate (R01652). Non-enzymatic.

Fatty acid biosynthesis, initiation (module M00082, complete in this genome)
Step 1: Acetyl-CoA <=> Malonyl-CoA. ATP + Acetyl-CoA + HCO3- <=> ADP + Orthophosphate + Malonyl-CoA (R00742, EC 6.4.1.2). Catalysed by acetyl-CoA carboxylase, biotin carboxylase subunit: accC (XOC_4159); acetyl-CoA carboxylase carboxyl transferase subunit alpha: accA (XOC_3086); acetyl-CoA carboxylase carboxyl transferase subunit beta: accD (XOC_2949); acetyl-CoA carboxylase biotin carboxyl carrier protein: accB (XOC_4157).
Step 2: Malonyl-CoA <=> Malonyl-[acyl-carrier protein]. Malonyl-CoA + Acyl-carrier protein <=> CoA + Malonyl-[acyl-carrier protein] (R01626, EC 2.3.1.39). Catalysed by [acyl-carrier-protein] S-malonyltransferase: fabD (XOC_1174).
Step 3: From the substrate of step 1: Acetyl-CoA <=> Acetyl-[acyl-carrier protein]. Reaction R01624. No gene is listed for this step.
Step 4: Acetyl-[acyl-carrier protein] + Malonyl-[acyl-carrier protein] <=> Acetoacetyl-[acp]. Reaction R04355 (XOC_0437, XOC_3890, XOC_1177), as in step 1 of module M00083.
Alternative to steps 3-4: Acetyl-CoA + Malonyl-[acyl-carrier protein] <=> Acetoacetyl-[acp]. Acetyl-CoA + Malonyl-[acyl-carrier protein] <=> Acetoacetyl-[acp] + CoA + CO2 (R10707, EC 2.3.1.180). Catalysed by 3-oxoacyl-[acyl-carrier-protein] synthase III: XOC_1172, XOC_2363.

dTDP-L-Rha biosynthesis, Glc-1P => dTDP-L-Rha (module M00793, complete in this genome)
Step 1: D-Glucose 1-phosphate <=> dTDP-glucose. dTTP + D-Glucose 1-phosphate <=> Diphosphate + dTDP-glucose (R02328, EC 2.7.7.24). Catalysed by glucose-1-phosphate thymidylyltransferase: rfbA (XOC_3845).
Step 2: dTDP-glucose <=> dTDP-4-oxo-6-deoxy-D-glucose. dTDP-glucose <=> dTDP-4-oxo-6-deoxy-D-glucose + H2O (R06513, EC 4.2.1.46). Catalysed by dTDP-glucose 4,6-dehydratase: rfbB (XOC_3846).
Step 3: dTDP-4-oxo-6-deoxy-D-glucose <=> dTDP-4-dehydro-beta-L-rhamnose (R06514, EC 5.1.3.13). Catalysed by dTDP-4-dehydrorhamnose 3,5-epimerase: rfbC (XOC_3844).
Step 4: dTDP-4-dehydro-beta-L-rhamnose <=> dTDP-L-rhamnose. dTDP-L-rhamnose + NADP+ <=> dTDP-4-dehydro-beta-L-rhamnose + NADPH + H+ (R02777, EC 1.1.1.133). Catalysed by dTDP-4-dehydrorhamnose reductase: rfbD (XOC_3843).

Lipoic acid biosynthesis, plants and bacteria, octanoyl-ACP => dihydrolipoyl-E2/H (module M00881, complete in this genome)
Step 1: Octanoyl-[acp] <=> [Lipoyl-carrier protein E2]-N6-octanoyl-L-lysine. Octanoyl-[acp] + Lipoyl-carrier protein E2 <=> [Lipoyl-carrier protein E2]-N6-octanoyl-L-lysine + Acyl-carrier protein (R12427, EC 2.3.1.181). Catalysed by lipoyl(octanoyl) transferase: lipB (XOC_0726).
